Automatically generated from KEGG database (eljungqvist/eciGEL): Caprolactam degradation
Organism: an organism or community that the file does not name
5 reactions and 6 genes.

reaction | equation | compartment | EC | gene rule | PMID
cyclohexanol:NAD+ oxidoreductase | NADH + H+ + Cyclohexanone ⇌ NAD+ + Cyclohexanol | cytosol | 1.1.1.163, 1.1.1.245 | IB49_00335 | -
6-Hydroxyhexanoate:NADP+ oxidoreductase | NADP+ + 6-Hydroxyhexanoic acid ⇌ NADPH + H+ + Adipate semialdehyde | cytosol | 1.1.1.2 | IB49_13225 | -
(3S)-3-hydroxyacyl-CoA hydro-lyase | H2O + 5-Carboxy-2-pentenoyl-CoA ⇌ (3S)-3-Hydroxyadipyl-CoA | cytosol | 4.2.1.17 | IB49_09530 or IB49_05315 | -
(S)-3-hydroxyacyl-CoA:NAD+ oxidoreductase | NAD+ + (3S)-3-Hydroxyadipyl-CoA ⇌ NADH + H+ + 3-Oxoadipyl-CoA | cytosol | 1.1.1.35, 1.1.1.157 | IB49_09530 or IB49_12160 | -
dicarboxylate acyl-coa dehydrogenase (c6:0) | FADH2 + 5-Carboxy-2-pentenoyl-CoA → FAD + Adipyl-CoA | cytosol | 1.3.99.- | IB49_11270 | -

Genes: IB49_00335, IB49_13225, IB49_09530, IB49_12160, IB49_05315, IB49_11270